Lactobacillus iners LEAF 2062A-h1 (Tjmoutinho/Lactobacillus): Glutathione metabolism
Organism: Lactobacillus iners
3 reactions and 3 genes.
The model file names no subsystems; reactions are grouped by the subsystem or pathway that their identifiers have in BiGG, VMH, KEGG or MetaCyc, so a group may be only a fragment of its pathway.

1. L-cysteinylglycine dipeptidase (rxn00650_c), EC 3.4.11.1, 3.4.11.2, 3.4.11.23
   H2O + Cys-Gly <=> Glycine + L-Cysteine  (cytosol)
   Genes: 879303_._3_._peg_._992 or 879303_._3_._peg_._512

2. glutathione gamma-glutamylaminopeptidase (rxn00350_c), EC 2.3.2.2, 3.4.19.13
   L-Glutamate + Cys-Gly => H2O + GSH  (cytosol)

3. Thiosulfate:thiol sulfurtransferase (rxn06060_c), EC 2.8.1.3
   2 GSH + H2S2O3 <=> H+ + Sulfite + Oxidized glutathione + H2S  (cytosol)
   Genes: 879303_._3_._peg_._528